One subsystem of filtered-Reactions.tbl (DriesClose/Validation-PaRMMoSaHN), a genome-scale metabolic model of an organism or community that the file does not name: 3 reactions and 1 gene.

1. rxn04674, EC 2.1.1.163
   S-Adenosyl-L-methionine + Demethylphylloquinone -> H+ + S-Adenosyl-homocysteine + Vitamin K1  (cytosol)
   Genes: EGBHEG_02625

2. S-adenosylmethione:2-demthylmenaquinole methyltransferase (menaquinone 8), EC 2.1.1.163
   S-Adenosyl-L-methionine + 2-Demethylmenaquinol 8 -> H+ + S-Adenosyl-homocysteine + Menaquinol 8  (cytosol)
   Genes: EGBHEG_02625

3. RXN-9220, EC 2.1.1.163
   S-Adenosyl-L-methionine + 2-[(2E,6E,10E,14E,18E)-3,7,11,15,19,23-hexamethyltetracosa-2,6,10,14,18,22-hexaen-1-yl]naphthalene-1,4-diol -> H+ + S-Adenosyl-homocysteine + Menaquinol6  (cytosol)
   Genes: EGBHEG_02625

Subsystem: menaquinol-7 biosynthesis